Aminoacyl-tRNA biosynthesis in Brevibacillus brevis (strain 47 / JCM 6285 / NBRC 100599)
Subsystem of Path2Models BMID000000140678, a genome-scale metabolic model of Brevibacillus brevis (strain 47 / JCM 6285 / NBRC 100599). It holds 26 reactions and 55 genes.
The model assigns no subsystems; reactions are grouped by the KEGG pathway of their KEGG reaction, so a group may be only a fragment of its pathway. Arrows are two-way because the pipeline did not curate directions.

- H(+) + phosphate + L-selenocysteinyl-tRNA(Sec) <=> selenophosphate + L-seryl-tRNA(Sec) in the intracellular. selenophosphate:L-seryl-tRNASec selenium transferase (EC 2.9.1.1), encoded by BBR47_31640. KEGG R08219.
- H(+) + ATP + L-serine + tRNA(Sec) <=> diphosphate(3-) + AMP + L-seryl-tRNA(Sec) in the intracellular. L-serine:tRNASec ligase (AMP-forming) (EC 6.1.1.11), encoded by BBR47_00180 or MetaCyc_GHYS_47_MONOMER. KEGG R08218.
- H(+) + diphosphate(3-) + AMP + L-isoleucyl-tRNA(Ile) <=> L-isoleucine zwitterion + ATP + tRNA(Ile) in the intracellular. L-Isoleucine:tRNA(Ile) ligase (AMP-forming) (EC 6.1.1.5), encoded by BBR47_15360 or BBR47_38180 or MetaCyc_GHYS_1649_MONOMER or MetaCyc_GHYS_3949_MONOMER. KEGG R03656.
- H(+) + diphosphate(3-) + AMP + Asn-tRNA(Asn) <=> L-asparagine zwitterion + ATP + tRNA(Asn) in the intracellular. L-Asparagine:tRNA(Asn) ligase (AMP-forming) (EC 6.1.1.22), encoded by BBR47_25160 or MetaCyc_GHYS_2641_MONOMER. KEGG R03648.
- H(+) + diphosphate(3-) + AMP + L-histidyl-tRNA(His) <=> L-histidine zwitterion + ATP + tRNA(His) in the intracellular. L-Histidine:tRNA(His) ligase (AMP-forming) (EC 6.1.1.21), encoded by BBR47_05340 or BBR47_18890 or MetaCyc_GHYS_627_MONOMER or MetaCyc_GHYS_2002_MONOMER. KEGG R03655.
- H(+) + diphosphate(3-) + AMP + L-phenylalanyl-tRNA(Phe) <=> ATP + tRNA(Phe) + L-phenylalanine in the intracellular. L-Phenylalanine:tRNA(Ala) ligase (AMP-forming) (EC 6.1.1.20), encoded by BBR47_16400 or BBR47_16410 or MetaCyc_GHYS_1753_MONOMER or MetaCyc_GHYS_1754_MONOMER. KEGG R03660.
- 2 H(+) + diphosphate(3-) + AMP + Arg-tRNA(Arg) <=> ATP + L-argininium(1+) + tRNA(Arg) in the intracellular. L-Arginine:tRNA(Arg) ligase (AMP-forming) (EC 6.1.1.19), encoded by BBR47_21970 or MetaCyc_GHYS_2321_MONOMER. KEGG R03646.
- H(+) + diphosphate(3-) + AMP + Gln-tRNA(Gln) <=> ATP + L-glutamine zwitterion + tRNA(Gln) in the intracellular. L-Glutamine:tRNA(Gln) ligase (AMP-forming) (EC 6.1.1.18), encoded by BBR47_55490 or MetaCyc_GHYS_5722_MONOMER. KEGG R03652.
- H2O + ATP + L-glutamine zwitterion + L-glutamyl-tRNA(Glu) <=> 2 H(+) + ADP + L-glutamate + Gln-tRNA(Gln) + phosphate in the intracellular. Glu-tRNA(Gln):L-glutamine amido-ligase(ADP-forming) (EC 6.3.5.7), encoded by BBR47_06930 or BBR47_06940 or BBR47_06950. KEGG R03905.
- H(+) + ATP + tRNA(Gln) + L-glutamate <=> diphosphate(3-) + AMP + L-glutamyl-tRNA(Glu) in the intracellular. L-Glutamate:tRNA(Gln) ligase (AMP-forming) (EC 6.1.1.24), encoded by BBR47_01960. KEGG R03651.
- ATP + L-glutamate + tRNA(Glu) <=> diphosphate(3-) + AMP + L-glutamyl-tRNA(Glu) in the intracellular. L-glutamate:tRNA(Glu) ligase (AMP-forming) (EC 6.1.1.17, 6.1.1.24), encoded by BBR47_01960 or MetaCyc_GHYS_246_MONOMER. KEGG R05578.
- H(+) + ATP + L-cysteine zwitterion + tRNA(Cys) <=> diphosphate(3-) + AMP + L-cysteinyl-tRNA(Cys) in the intracellular. L-Cysteine:tRNA(Cys) ligase (AMP-forming) (EC 6.1.1.16), encoded by BBR47_01980 or MetaCyc_GHYS_248_MONOMER. KEGG R03650.
- H(+) + diphosphate(3-) + AMP + glycyl-tRNA(Gly) <=> glycine + ATP + tRNA(Gly) in the intracellular. glycine:tRNA(Gly) ligase (AMP-forming) (EC 6.1.1.14), encoded by BBR47_20690 or BBR47_20700 or MetaCyc_GHYS_2182_MONOMER or MetaCyc_GHYS_2183_MONOMER. KEGG R03654.
- ATP + L-aspartate(1-) + tRNA(Asp) <=> diphosphate(3-) + AMP + L-aspartyl-tRNA(Asn) in the intracellular. L-Aspartate:tRNA(Asp) ligase (AMP-forming) (EC 6.1.1.12, 6.1.1.23), encoded by BBR47_18900 or MetaCyc_GHYS_2003_MONOMER. KEGG R05577.
- H2O + ATP + L-glutamine zwitterion + L-aspartyl-tRNA(Asn) <=> 2 H(+) + ADP + L-glutamate + Asn-tRNA(Asn) + phosphate in the intracellular. Asp-tRNA(Asn):L-glutamine amido-ligase (ADP-forming) (EC 6.3.5.6), encoded by BBR47_06930 or BBR47_06940 or BBR47_06950. KEGG R04212.
- H(+) + diphosphate(3-) + AMP + L-seryl-tRNA(Ser) <=> ATP + L-serine + tRNA(Ser) in the intracellular. L-Serine:tRNA(Ser) ligase (AMP-forming) (EC 6.1.1.11), encoded by BBR47_00180 or MetaCyc_GHYS_47_MONOMER. KEGG R03662.
- H(+) + diphosphate(3-) + AMP + Met-tRNA(Met) <=> ATP + L-methionine zwitterion + tRNA(Met) in the intracellular. L-Methionine:tRNAMet ligase (AMP-forming) (EC 6.1.1.10), encoded by BBR47_00860 or MetaCyc_GHYS_118_MONOMER. KEGG R03659.
- H(+) + diphosphate(3-) + AMP + L-valyl-tRNA(Val) <=> L-valine zwitterion + ATP + tRNA(Val) in the intracellular. L-Valine:tRNAVal ligase (AMP-forming) (EC 6.1.1.9), encoded by BBR47_18240 or MetaCyc_GHYS_1937_MONOMER. KEGG R03665.
- H(+) + diphosphate(3-) + AMP + Ala-tRNA(Ala) <=> ATP + L-alanine zwitterion + tRNA(Ala) in the intracellular. L-Alanine:tRNA(Ala) ligase (AMP-forming) (EC 6.1.1.7), encoded by BBR47_19020 or MetaCyc_GHYS_2015_MONOMER. KEGG R03038.
- H(+) + ATP + L-lysinium(1+) + MNXM95609 <=> diphosphate(3-) + AMP + L-lysyl-tRNA(Lys) in the intracellular. L-Lysine:tRNALys ligase (AMP-forming) (EC 6.1.1.6), encoded by BBR47_01820 or MetaCyc_GHYS_227_MONOMER. KEGG R03658.
- H(+) + diphosphate(3-) + AMP + Leu-tRNA(Leu) <=> L-leucine zwitterion + ATP + tRNA(Leu) in the intracellular. L-Leucine:tRNA(Leu) ligase (AMP-forming) (EC 6.1.1.4), encoded by BBR47_19950 or MetaCyc_GHYS_2108_MONOMER. KEGG R03657.
- H(+) + diphosphate(3-) + AMP + L-threonyl-tRNA(Thr) <=> L-threonine zwitterion + ATP + tRNA(Thr) in the intracellular. L-Threonine:tRNA(Thr) ligase (AMP-forming) (EC 6.1.1.3), encoded by BBR47_16040 or MetaCyc_GHYS_1717_MONOMER. KEGG R03663.
- H(+) + diphosphate(3-) + AMP + L-tryptophyl-tRNA(Trp) <=> ATP + tRNA(Trp) + L-tryptophan zwitterion in the intracellular. L-Tryptophan -tRNA(Trp) ligase (AMP-forming) (EC 6.1.1.2), encoded by BBR47_13250 or MetaCyc_GHYS_1437_MONOMER. KEGG R03664.
- H(+) + diphosphate(3-) + AMP + L-tyrosyl-tRNA(Tyr) <=> ATP + L-tyrosine zwitterion + tRNA(Tyr) in the intracellular. L-Tyrosine:tRNA(Tyr) ligase (AMP-forming) (EC 6.1.1.1), encoded by BBR47_27820 or MetaCyc_GHYS_2910_MONOMER. KEGG R02918.
- H(+) + diphosphate(3-) + AMP + L-prolyl-tRNA(Pro) <=> L-proline + ATP + tRNA(Pro) in the intracellular. L-proline:tRNA(Pro) ligase (AMP-forming) (EC 6.1.1.15), encoded by BBR47_10580 or BBR47_34390 or MetaCyc_GHYS_1154_MONOMER or MetaCyc_GHYS_3570_MONOMER. KEGG R03661.
- (6S)-5,6,7,8-tetrahydrofolate + N-formylmethionyl-tRNA(fMet) <=> 10-formyltetrahydrofolate(2-) + Met-tRNA(Met) in the intracellular. 10-Formyltetrahydrofolate:L-methionyl-tRNA N-formyltransferase (EC 2.1.2.9), encoded by BBR47_37290. KEGG R03940.